SRR9206254.asm1 (Gibbons-Lab/2021_microbiome_course_data): Alginate biosynthesis
Organism: an organism or community that the file does not name
4 reactions and 2 genes.
The model file names no subsystems; reactions are grouped by the subsystem or pathway that their identifiers have in BiGG, VMH, KEGG or MetaCyc, so a group may be only a fragment of its pathway.

reaction | equation | compartment | EC | gene rule | PMID
GDP mannose 6 dehydrogenase | GDP-D-mannose + H2O + 2 NAD+ => GDP D mannuronate + 3 H+ + 2 NADH | cytosol | - | k141_490_37 | -
Prealginate biosynthesis from KT2440 | 5 GDP D mannuronate [cytosol] + H2O [cytosol] => 5 GDP [cytosol] + 5 H+ [periplasm] + Prealginate KT2440 beta 1 4 linked copolymers of beta D mannuronic acid 5 units [periplasm] | several | - | - | -
O Acetylation of Alginate  5 units   acetyl coa dependent | 5 Acetyl-CoA [cytosol] + Prealginate KT2440 beta 1 4 linked copolymers of beta D mannuronic acid 5 units [periplasm] => Alginate 5 units of D mannuronate completelly acetylated [periplasm] + 5 CoA [cytosol] | several | - | k141_68_4 | -
Alginate secretion  AlgE dependent | Alginate 5 units of D mannuronate completelly acetylated [periplasm] => Alginate 5 units of D mannuronate completelly acetylated [extracellular space] | several | - | - | -